Aminobenzoate degradation - Stutzerimonas stutzeri 28a24
KEGG pathway pstt00627
Organism: Stutzerimonas stutzeri 28a24 (Prokaryotes > Bacteria > other Gammaproteobacteria > Stutzerimonas)
Projected from a reference pathway through KEGG orthologs, so not all of it need apply to this organism.
Only part of this genome's gene assignments is listed here.
Class: Metabolism > Xenobiotics biodegradation and metabolism

[Reactions]
- Vanillate => 3,4-Dihydroxybenzoate. Vanillate + Oxygen + NADH + H+ <=> 3,4-Dihydroxybenzoate + NAD+ + H2O + Formaldehyde (R05274, EC 1.14.13.82). Catalysed by vanillate monooxygenase: CH92_04375.
- Gallate => (1E)-4-Oxobut-1-ene-1,2,4-tricarboxylate. Gallate + Oxygen <=> (1E)-4-Oxobut-1-ene-1,2,4-tricarboxylate (R09565, EC 1.13.11.57). Catalysed by gallate dioxygenase: CH92_18130.
